metacyc:NAD biosynthesis from 2-amino-3-carboxymuconate semialdehyde in Pseudomonas putida KT2440
Subsystem of Pseudomonas putida KT2440 (brsynth/rptools), a genome-scale metabolic model of Pseudomonas putida KT2440. It holds 3 reactions and 3 genes.

- 2 H(+) + quinolinate + 5-phospho-alpha-D-ribose 1-diphosphate => diphosphate + CO2 + nicotinate beta-D-ribonucleotide in the cytoplasm. R5C5A25C0 (EC 2.4.2.19), encoded by Q88PR1_PSEPK.
- diphosphate + deamido-NAD(+) <=> H(+) + nicotinate beta-D-ribonucleotide + ATP in the cytoplasm. RF1991C64 (EC 2.7.7.1, 2.7.7.18), encoded by NADD_PSEPK.
- H2O + ATP + deamido-NAD(+) + L-glutamine => H(+) + diphosphate + AMP + NAD(+) + L-glutamate in the cytoplasm. RB5F2606B (EC 6.3.5.1), encoded by NADE_PSEPK.